One subsystem of reconB (resendislab/Modeling_Heterogeneity_Cancer_Metabolism_MICOM), a genome-scale metabolic model of Homo sapiens: 71 reactions and 16 genes.

1. Biosynthesis of steroids Enzyme catalyzed
   4alpha-methylzymosterol + S-adenosyl-L-homocysteine + H+ <=> zymosterol + S-adenosyl-L-methionine  (endoplasmic reticulum)
   Evidence: PMID 11108725

2. 10-Formyltetrahydrofolate mitochondrial transport via diffusion
   10-formyltetrahydrofolate(2-) [cytoplasm] <=> 10-formyltetrahydrofolate(2-) [mitochondrion]
   Evidence: PMID 11375437

3. 3-amino-isobutyrate transport, mitochondrial
   (S)-3-aminoisobutyric acid [mitochondrion] => (S)-3-aminoisobutyric acid [cytoplasm]

4. 4-methyl-2-oxopentanoate mitochondrial transport  via proton symport
   H+ [cytoplasm] + 4-methyl-2-oxopentanoate [cytoplasm] => H+ [mitochondrion] + 4-methyl-2-oxopentanoate [mitochondrion]
   Evidence: PMID 8428987

5. 4-methylpentanal transport (mitochondria)
   4-methylpentanal [cytoplasm] <=> 4-methylpentanal [mitochondrion]
   Evidence: PMID 8428987

6. Acetoacetate mitochondrial transport via H+ symport
   H+ [cytoplasm] + acetoacetate [cytoplasm] => H+ [mitochondrion] + acetoacetate [mitochondrion]
   Genes: SLC16A1
   Evidence: PMID 28726, 627555
   Note: IT, TDV changed name from "tm2" to "t2m" - NCD

7. Active transport, EC 1.3.1.27
   pyruvate [mitochondrion] + acetoacetate [cytoplasm] <=> pyruvate [cytoplasm] + acetoacetate [mitochondrion]

8. pyruvate mitochondrial transport via proton symport
   H+ [cytoplasm] + pyruvate [cytoplasm] => H+ [mitochondrion] + pyruvate [mitochondrion]
   Genes: SLC16A1
   Evidence: PMID 14598172, 6987111
   Note: IF changed name from "tm" to "t2m" - NCD

9. acetate mitochondrial transport via proton symport
   H+ [cytoplasm] + acetate [cytoplasm] <=> H+ [mitochondrion] + acetate [mitochondrion]
   Evidence: PMID 10198029, 15755952

10. choline transport via diffusion (cytosol to mitochondria)
   choline [cytoplasm] <=> choline [mitochondrion]
   Evidence: PMID 10984

11. cholesterol intracellular transport
   cholesterol [endoplasmic reticulum] <=> cholesterol [mitochondrion]
   Evidence: PMID 12770731, 12370263
   Note: specific mechanism not known, proton dependence for trans-mit transport has been suggested, however directionality and stoichiometry has not yet been elucidated. see PMID: 12770731 and others NJ

12. CO2 transport (diffusion), mitochondrial
   CO2 [cytoplasm] <=> CO2 [mitochondrion]
   Evidence: PMID 3081508

13. CoA transporter
   coenzyme A(4-) [cytoplasm] <=> coenzyme A(4-) [mitochondrion]
   Genes: SLC25A16
   Evidence: PMID 14598172
   Note: TV May not a "real" transporter, use in heart mitochondria model only

14. dihydrofolate reversible mitochondrial transport
   dihydrofolate(2-) [cytoplasm] <=> dihydrofolate(2-) [mitochondrion]
   Evidence: PMID 11375437

15. dimethylglycine transport via diffusion (cytosol to mitochondria)
   N,N-dimethylglycine [cytoplasm] <=> N,N-dimethylglycine [mitochondrion]

16. dUTP transport via dADP antiport
   dADP(3-) [mitochondrion] + dUTP [cytoplasm] => dADP(3-) [cytoplasm] + dUTP [mitochondrion]
   Genes: SLC25A19
   Evidence: PMID 11226231

17. formaldehyde transport via diffusion (mitochondrial)
   formaldehyde [mitochondrion] <=> formaldehyde [cytoplasm]

18. iron (II) transport
   H+ [cytoplasm] + iron(2+) [cytoplasm] => H+ [mitochondrion] + iron(2+) [mitochondrion]
   Evidence: PMID 10383398, 12755454
   Note: TDV Lange H, 1999.

19. fumarate transport, mitochondrial
   phosphate [mitochondrion] + fumarate(2-) [cytoplasm] <=> phosphate [cytoplasm] + fumarate(2-) [mitochondrion]
   Genes: SLC25A10
   Evidence: PMID 14598172, 3587497

20. Mitochondrial Carrier (MC) TCDB:2.A.29.2.2
   fumarate(2-) [cytoplasm] + succinate(2-) [mitochondrion] <=> succinate(2-) [cytoplasm] + fumarate(2-) [mitochondrion]
   Evidence: PMID 10585886, 14598172, 17173541, 18406340, 4424886, 4441366, 5099217, 8329439

21. Mitochondrial Carrier (MC) TCDB:2.A.29.2.2
   fumarate(2-) [cytoplasm] + (S)-malate(2-) [mitochondrion] <=> (S)-malate(2-) [cytoplasm] + fumarate(2-) [mitochondrion]
   Evidence: PMID 10585886, 14598172, 17173541, 18406340, 4424886, 4441366, 5099217, 8329439

22. malate transport, mitochondrial
   phosphate [mitochondrion] + (S)-malate(2-) [cytoplasm] <=> phosphate [cytoplasm] + (S)-malate(2-) [mitochondrion]
   Genes: SLC25A10
   Evidence: PMID 14598172

23. succinate transport, mitochondrial
   phosphate [mitochondrion] + succinate(2-) [cytoplasm] <=> phosphate [cytoplasm] + succinate(2-) [mitochondrion]
   Genes: SLC25A10
   Evidence: PMID 14598172

24. Mitochondrial Carrier (MC) TCDB:2.A.29.2.2
   2-oxoglutarate(2-) [cytoplasm] + succinate(2-) [mitochondrion] <=> 2-oxoglutarate(2-) [mitochondrion] + succinate(2-) [cytoplasm]
   Evidence: PMID 10585886, 14598172, 17173541, 18406340, 4424886, 4441366, 5099217, 8329439

25. glyoxylate transport, mitochondrial
   glyoxylate [cytoplasm] <=> glyoxylate [mitochondrion]
   Evidence: PMID 15240345

26. Glycine betaine transport via diffusion (mitochondria to cytosol)
   glycine betaine [mitochondrion] <=> glycine betaine [cytoplasm]
   Evidence: PMID 8443213

27. glycine passive transport to mitochondria
   glycine [cytoplasm] <=> glycine [mitochondrion]
   Evidence: PMID 7388024
   Note: TDV Biochim Biophys Acta. 1980 Jun 6;598(3):588-94

28. H2O transport, mitochondrial
   H2O [cytoplasm] <=> H2O [mitochondrion]
   Genes: AQP8
   Evidence: PMID 15749715

29. Hydroxymethylglutaryl-CoA reversible mitochondrial transport
   (3S)-3-hydroxy-3-methylglutaryl-CoA [cytoplasm] <=> (3S)-3-hydroxy-3-methylglutaryl-CoA [mitochondrion]
   Evidence: PMID 14713247

30. Uncoupling protein
   H+ [mitochondrial intermembrane space] => H+ [mitochondrion]
   Genes: SLC25A14 or UCP1 or UCP2 or UCP3 or SLC25A27
   Evidence: PMID 14598172

31. leucine mitochondrial transport
   L-leucine [cytoplasm] <=> L-leucine [mitochondrion]
   Evidence: PMID 11004451

32. O2 transport (diffusion)
   dioxygen [cytoplasm] <=> dioxygen [mitochondrion]
   Evidence: PMID 2551143

33. phosphatidylethanolamine scramblase
   phosphatidylethanolamine [cytoplasm] <=> phosphatidylethanolamine [mitochondrion]

34. Heme transport to cytosol
   ferroheme b [mitochondrion] <=> ferroheme b [cytoplasm]
   Note: TDV changed name to"tm" to indicate mitochondrial transport NCD

35. phosphate transporter, mitochondrial
   H+ [cytoplasm] + phosphate [cytoplasm] => H+ [mitochondrion] + phosphate [mitochondrion]
   Genes: SLC25A3
   Evidence: PMID 14598172

36. pregnenolone intracellular transport
   pregnenolone [cytoplasm] <=> pregnenolone [mitochondrion]
   Note: unknown mechanism NJ

37. L-proline transport, mitochondrial
   L-proline [cytoplasm] <=> L-proline [mitochondrion]

38. Facilitated diffusion
   L-glutamate(1-) [mitochondrion] + L-proline [cytoplasm] <=> L-glutamate(1-) [cytoplasm] + L-proline [mitochondrion]
   Evidence: PMID 11004451, 8898903

39. Sarcosine transport (mitochondrial)
   sarcosine [cytoplasm] => sarcosine [mitochondrion]

40. 5,6,7,8-Tetrahydrofolate transport, diffusion, mitochondrial
   (6S)-5,6,7,8-tetrahydrofolate(2-) [cytoplasm] <=> (6S)-5,6,7,8-tetrahydrofolate(2-) [mitochondrion]
   Evidence: PMID 11375437

41. Valine reversible mitochondrial transport
   L-valine [cytoplasm] <=> L-valine [mitochondrion]
   Evidence: PMID 11004451

42. Mitochondrial Carrier (MC) TCDB:2.A.29.21.1
   GTP(4-) [cytoplasm] + GDP(3-) [mitochondrion] <=> GDP(3-) [cytoplasm] + GTP(4-) [mitochondrion]
   Genes: SLC25A6
   Evidence: PMID 11078702

43. Free diffusion
   ammonium [cytoplasm] <=> ammonium [mitochondrion]
   Evidence: PMID 3888072

44. Postulated transport reaction
   thymine [cytoplasm] => thymine [mitochondrion]
   Evidence: PMID 12006583, 1260500, 12838422, 14747464, 16595656, 168203, 17187757, 17279066, 3728675, 6778226, 7419607, 7479738, 8438778

45. Free diffusion
   Acetone [mitochondrion] <=> Acetone [extracellular space]
   Evidence: PMID 4358819

46. Free diffusion
   hydrogencarbonate [cytoplasm] <=> hydrogencarbonate [mitochondrion]
   Evidence: PMID 911815

47. Facilitated diffusion
   dGMP(2-) [mitochondrion] => dGMP(2-) [cytoplasm]
   Evidence: PMID 14770309, 14770310

48. Facilitated diffusion
   folic acid [cytoplasm] => folic acid [mitochondrion]
   Evidence: PMID 14739191, 14977409, 14998787, 16109384, 16171773, 16750224

49. Facilitated diffusion
   5,6-dihydrothymine [mitochondrion] => 5,6-dihydrothymine [cytoplasm]
   Evidence: PMID 1260500

50. Facilitated diffusion
   (R)-carnitine [cytoplasm] + O-malonylcarnitine [mitochondrion] <=> (R)-carnitine [mitochondrion] + O-malonylcarnitine [cytoplasm]
   Evidence: PMID 14598172, 1735445, 18406340, 1988962, 2351134, 2355017, 6361812, 7892212, 8132483

51. Facilitated diffusion
   dTMP(2-) [cytoplasm] <=> dTMP(2-) [mitochondrion]
   Evidence: PMID 17124168

52. Postulated transport reaction, EC 6.2.1.3
   propionyl-CoA(4-) [cytoplasm] <=> propionyl-CoA(4-) [mitochondrion]
   Evidence: PMID 8584017

53. Transport reaction
   L-alanine [cytoplasm] => L-alanine [mitochondrion]
   Evidence: PMID 12930836, 16288981, 911815

54. transport of dATP into mitochondria
   dATP(4-) [cytoplasm] => dATP(4-) [mitochondrion]
   Evidence: PMID 16816105

55. transport of dCTP into mitochondria
   dCTP [cytoplasm] => dCTP [mitochondrion]
   Evidence: PMID 16816105

56. transport of dGTP into mitochondria
   dGTP [cytoplasm] => dGTP [mitochondrion]
   Evidence: PMID 16816105

57. transport of DHAP into cytosol
   glycerone phosphate(2-) [mitochondrion] => glycerone phosphate(2-) [cytoplasm]

58. transport of dTTP into mitochondria
   dTTP(4-) [cytoplasm] => dTTP(4-) [mitochondrion]
   Evidence: PMID 16816105

59. glycerol-3-phopshate transport, cytoplasm
   sn-glycerol 3-phosphate(2-) [mitochondrion] <=> sn-glycerol 3-phosphate(2-) [cytoplasm]
   Note: added during gap filling. No evidence found for such a reaction.

60. diphopshate transporter, mitochondrial
   diphosphate(3-) [cytoplasm] <=> diphosphate(3-) [mitochondrion]
   Note: added during gap-filling.

61. ADP/ATP transporter, mitochondrial, EC 2.7.4.6
   ADP(3-) [cytoplasm] + ATP(4-) [mitochondrion] => ATP(4-) [cytoplasm] + ADP(3-) [mitochondrion]
   Genes: SLC25A4 or SLC25A5 or SLC25A6
   Evidence: PMID 14598172

62. phosphatidylserine flippase
   H2O [cytoplasm] + ATP(4-) [cytoplasm] + phosphatidyl-L-serine(1-) [cytoplasm] => ADP(3-) [cytoplasm] + H+ [cytoplasm] + phosphate [cytoplasm] + phosphatidyl-L-serine(1-) [mitochondrion]
   Genes: ATP8A1 or ATP10A
   Evidence: PMID 10856717, 10198212, 11353404
   Note: See PMID: 10856717 - flippase activity no detailed data on which compartment ATP hydrolysis occurs, so for the time being assumed to be cytosolic NJ

63. dTDP transport via dUDP antiport
   dTDP(3-) [cytoplasm] + dUDP(3-) [mitochondrion] => dTDP(3-) [mitochondrion] + dUDP(3-) [cytoplasm]
   Evidence: PMID 11226231

64. dGDP transport via dTDP antiport
   dGDP(2-) [cytoplasm] + dTDP(3-) [mitochondrion] => dGDP(2-) [mitochondrion] + dTDP(3-) [cytoplasm]
   Evidence: PMID 11226231

65. dUTP transport via dGDP antiport
   dGDP(2-) [mitochondrion] + dUTP [cytoplasm] => dGDP(2-) [cytoplasm] + dUTP [mitochondrion]
   Genes: SLC25A19
   Evidence: PMID 11226231

66. dGDP transport via dUDP antiport
   dGDP(2-) [cytoplasm] + dUDP(3-) [mitochondrion] => dGDP(2-) [mitochondrion] + dUDP(3-) [cytoplasm]
   Evidence: PMID 11226231

67. dUTP transport via dTDP antiport
   dTDP(3-) [mitochondrion] + dUTP [cytoplasm] => dTDP(3-) [cytoplasm] + dUTP [mitochondrion]
   Genes: SLC25A19
   Evidence: PMID 11226231

68. dCDP transport via dUDP antiport
   dCDP(3-) [cytoplasm] + dUDP(3-) [mitochondrion] => dCDP(3-) [mitochondrion] + dUDP(3-) [cytoplasm]
   Evidence: PMID 11226231

69. dUTP transport via dCDP antiport
   dCDP(3-) [mitochondrion] + dUTP [cytoplasm] => dCDP(3-) [cytoplasm] + dUTP [mitochondrion]
   Genes: SLC25A19
   Evidence: PMID 11226231

70. Transport reaction
   H+ [cytoplasm] + L-phenylalanine [cytoplasm] => H+ [mitochondrion] + L-phenylalanine [mitochondrion]
   Evidence: PMID 17603022, 6240978, 7876265

71. Transport reaction
   H+ [cytoplasm] + L-phenylalanine [mitochondrion] => H+ [mitochondrion] + L-phenylalanine [cytoplasm]
   Evidence: PMID 17603022, 6240978, 7876265

Genes: SLC16A1, SLC25A4, SLC25A5, SLC25A6, SLC25A16, SLC25A19, SLC25A10, AQP8, SLC25A14, UCP1, UCP2, UCP3, SLC25A27, SLC25A3, ATP8A1, ATP10A

Subsystem: Transport, mitochondrial